Arginine and proline metabolism in Campylobacter jejuni subsp. jejuni NCTC 11168 = ATCC 700819
Subsystem of KBase model GCF_000009085.1, a genome-scale metabolic model of Campylobacter jejuni subsp. jejuni NCTC 11168 = ATCC 700819. It holds 18 reactions and 13 genes.
The model file names no subsystems; reactions are grouped by the subsystem or pathway that their identifiers have in BiGG, VMH, KEGG or MetaCyc, so a group may be only a fragment of its pathway.

reaction | equation | compartment | EC | gene rule | PMID
Proline dehydrogenase | FAD + L-Proline <=> FADH2 + 1-Pyrroline-5-carboxylate | cytosol | 1.5.99.8 | putA | -
L-Proline:NADP+ 5-oxidoreductase | NADP + L-Proline <=> NADPH + 2 H+ + 1-Pyrroline-5-carboxylate | cytosol | 1.5.1.2 | proC | -
L-Proline:NAD+ 5-oxidoreductase | NAD + L-Proline <=> NADH + 2 H+ + 1-Pyrroline-5-carboxylate | cytosol | 1.5.1.2 | proC | -
N2-Acetyl-L-ornithine:2-oxoglutarate aminotransferase | 2-Oxoglutarate + N-Acetylornithine <=> L-Glutamate + 2-Acetamido-5-oxopentanoate | cytosol | 2.6.1.11 | argD | -
ATP:L-glutamate 5-phosphotransferase | ATP + L-Glutamate <=> ADP + L-Glutamyl 5-phosphate | cytosol | 2.7.2.11 | proB | -
L-glutamate-5-semialdehyde:NADP+ 5-oxidoreductase (phosphorylating) | NADPH + H+ + L-Glutamyl 5-phosphate => NADP + Phosphate + L-Glutamate5-semialdehyde | cytosol | 1.2.1.41 | proA | -
L-glutamate 5-semialdehyde dehydratase (spontaneous) | L-Glutamate5-semialdehyde => H2O + H+ + 1-Pyrroline-5-carboxylate | cytosol | - | - | -
L-Glutamate 5-semialdehyde:NAD+ oxidoreductase | H2O + NAD + L-Glutamate5-semialdehyde => NADH + L-Glutamate + 2 H+ | cytosol | 1.2.1.88, 1.5.1.12 | putA | -
N2-Acetyl-L-ornithine:L-glutamate N-acetyltransferase | L-Glutamate + N-Acetylornithine => Ornithine + N-Acetyl-L-glutamate | cytosol | 2.3.1.35 | - | -
Carbamoyl-phosphate:L-ornithine carbamoyltransferase | Ornithine + Carbamoylphosphate => Phosphate + H+ + Citrulline | cytosol | 2.1.3.3 | argF | -
L-ornithine carboxy-lyase (putrescine-forming) | Ornithine + H+ => CO2 + Putrescine | cytosol | 4.1.1.17 | - | -
ATP:N-acetyl-L-glutamate 5-phosphotransferase | ATP + N-Acetyl-L-glutamate <=> ADP + n-acetylglutamyl-phosphate | cytosol | 2.7.2.8 | argB | -
N-acetyl-L-glutamate-5-semialdehyde:NADP+ 5-oxidoreductase (phosphrylating) | NADPH + H+ + n-acetylglutamyl-phosphate => NADP + Phosphate + 2-Acetamido-5-oxopentanoate | cytosol | 1.2.1.38 | argC | -
4-Guanidinobutanamide amidohydrolase | H2O + 4-Guanidinobutanamide => NH3 + 4-Guanidinobutanoate | cytosol | 3.5.1.4 | Cj0947c | -
L-arginine carboxy-lyase (agmatine-forming) | L-Arginine + H+ => CO2 + Agmatine | cytosol | 4.1.1.19 | speA | -
Agmatine iminohydrolase | H2O + Agmatine => NH3 + N-Carbamoylputrescine | cytosol | 3.5.3.12 | Cj0949c | -
trans-4-Hydroxy-L-proline:(acceptor) oxidoreductase | FAD + trans-4-Hydroxy-L-proline <=> FADH2 + 3-Hydroxy-L-1-pyrroline-5-carboxylate | cytosol | 1.5.-.- | putA | -
Urea-1-carboxylate amidohydrolase | H2O + 3 H+ + Allophanate => 2 CO2 + 2 NH3 | cytosol | 3.5.1.54 | Cj1542 and Cj1543 | -